Cardiolipin Biosynthesis CL(14:0/16:0/18:1(9Z)/22:5(4Z,7Z,10Z,13Z,16Z)) (SMP0199784, PW201477)

Organism: Homo sapiens
Category: Metabolic

Description:
Cardiolipin (CL) is an important component of the inner mitochondrial membrane where it constitutes about 20% of the total lipid composition. It is essential for the optimal function of numerous enzymes that are involved in mitochondrial energy metabolism (Wikipedia). Cardiolipin biosynthesis occurs mainly in the mitochondria, but there also exists an alternative synthesis route for CDP-diacylglycerol that takes place in the endoplasmic reticulum. This second route may supplement this pathway. All membrane-localized enzymes are coloured dark green in the image. First, dihydroxyacetone phosphate (or glycerone phosphate) from glycolysis is used by the cytosolic enzyme glycerol-3-phosphate dehydrogenase [NAD(+)] to synthesize sn-glycerol 3-phosphate. Second, the mitochondrial outer membrane enzyme glycerol-3-phosphate acyltransferase esterifies an acyl-group to the sn-1 position of sn-glycerol 3-phosphate to form 1-acyl-sn-glycerol 3-phosphate (lysophosphatidic acid or LPA). Third, the enzyme 1-acyl-sn-glycerol-3-phosphate acyltransferase converts LPA into phosphatidic acid (PA or 1,2-diacyl-sn-glycerol 3-phosphate) by esterifying an acyl-group to the sn-2 position of the glycerol backbone. PA is then transferred to the inner mitochondrial membrane to continue cardiolipin synthesis. Fourth, magnesium-dependent phosphatidate cytidylyltransferase catalyzes the conversion of PA into CDP-diacylglycerol. Fifth, CDP-diacylglycerol--glycerol-3-phosphate 3-phosphatidyltransferase synthesizes phosphatidylglycerophosphate (PGP). Sixth, phosphatidylglycerophosphatase and protein-tyrosine phosphatase dephosphorylates PGP to form phosphatidylglycerol (PG). Last, cardiolipin synthase catalyzes the synthesis of cardiolipin by transferring a phosphatidyl group from a second CDP-diacylglycerol to PG. It requires a divalent metal cation cofactor.

Proteins:
Glycerol-3-phosphate dehydrogenase [NAD(+)], cytoplasmic (GPD1, P21695); 1-Acyl-sn-glycerol-3-phosphate acyltransferase epsilon (AGPAT5, Q9NUQ2); Phosphatidate cytidylyltransferase 2 (CDS2, O95674); CDP-diacylglycerol--glycerol-3-phosphate 3-phosphatidyltransferase, mitochondrial (PGS1, Q32NB8); Phosphatidylglycerophosphatase and protein-tyrosine phosphatase 1 (PTPMT1, Q8WUK0); Cardiolipin synthase (CRLS1, Q9UJA2); Glycerol-3-phosphate acyltransferase

Genes in the diagram:
GPAM

Metabolites:
CDP-DG(14:0/16:0); CDP-DG(18:1(9Z)/22:5(4Z,7Z,10Z,13Z,16Z)); Coenzyme A; Cytidine monophosphate; Cytidine triphosphate; Dihydroxyacetone phosphate; Glycerol 3-phosphate; Hydrogen Ion; LysoPA(14:0/0:0); NAD; NADH; PA(14:0/16:0); PG(16:0/16:0); PGP(14:0/16:0); Phosphate; Pyrophosphate; Tetradecanoyl-CoA ; Water

Reactions among these elements:
1. Dihydroxyacetone phosphate + NADH => Glycerol 3-phosphate + NAD; catalysed by Glycerol-3-phosphate dehydrogenase [NAD(+)], cytoplasmic (GPD1)
2. CDP-DG(14:0/16:0) + Glycerol 3-phosphate => PGP(14:0/16:0) + Cytidine monophosphate; catalysed by CDP-diacylglycerol--glycerol-3-phosphate 3-phosphatidyltransferase, mitochondrial
3. Tetradecanoyl-CoA  + Glycerol 3-phosphate => Coenzyme A + LysoPA(14:0/0:0); catalysed by Glycerol-3-phosphate acyltransferase (GPAM), glycerol-3-phosphate acyltransferase

References:
PMID 16678169, PMID 21173190, PMID 22409430, PMID 18238778, PMID 16460752, PMID 24549054, PMID 7772607, PMID 14702039, PMID 17974005